Path2Models BMID000000141749: genome-scale metabolic model of Chromohalobacter salexigens (strain DSM 3043 / ATCC BAA-138 / NCIMB 13768)
Generated automatically from KEGG and MetaCyc with the SuBliMinaL Toolbox for the Path2Models project (PMID 24180668). The file also holds 1808 placeholder transport steps without genes, one for each metabolite, which are not listed.

The model has 1823 reactions, 3556 metabolites and 1458 genes. Metabolites by compartment: intracellular 1762, extracellular 1761, biomass 33.
The model assigns no subsystems; reactions are grouped by the KEGG pathway of their KEGG reaction, so a group may be only a fragment of its pathway. Arrows are two-way because the pipeline did not curate directions.

Subsystems (reactions, genes):
- Reactions with no subsystem: 614, 387
- Purine metabolism: 97, 117
- Pyrimidine metabolism: 60, 70
- Arginine and proline metabolism: 59, 90
- Glycine, serine and threonine metabolism: 43, 77
- Pyruvate metabolism: 42, 67
- Cysteine and methionine metabolism: 41, 44
- Glycolysis / Gluconeogenesis: 40, 59
- Fatty acid degradation: 35, 19
- Methane metabolism: 32, 54
- Pentose phosphate pathway: 32, 50
- Phenylalanine, tyrosine and tryptophan biosynthesis: 32, 41
- Glyoxylate and dicarboxylate metabolism: 30, 68
- Alanine, aspartate and glutamate metabolism: 29, 54
- Amino sugar and nucleotide sugar metabolism: 28, 33
- Carbon fixation pathways in prokaryotes: 28, 57
- Fatty acid biosynthesis: 28, 15
- Porphyrin and chlorophyll metabolism: 28, 30
- Glycerophospholipid metabolism: 27, 26
- Citrate cycle (TCA cycle): 26, 39
- One carbon pool by folate: 26, 25
- Folate biosynthesis: 26, 25
- Nicotinate and nicotinamide metabolism: 26, 31
- Fatty acid elongation: 25, 9
- Aminoacyl-tRNA biosynthesis: 25, 49
- Benzoate degradation: 24, 26
- Ubiquinone and other terpenoid-quinone biosynthesis: 24, 21
- Valine, leucine and isoleucine biosynthesis: 24, 30
- Butanoate metabolism: 23, 36
- Carbon fixation in photosynthetic organisms: 22, 43
- Aminobenzoate degradation: 22, 20
- Valine, leucine and isoleucine degradation: 21, 24
- Propanoate metabolism: 21, 24
- Glutathione metabolism: 20, 26
- Pantothenate and CoA biosynthesis: 20, 34
- Lipopolysaccharide biosynthesis: 20, 26
- Fructose and mannose metabolism: 18, 23
- Starch and sucrose metabolism: 18, 20
- Galactose metabolism: 18, 16
- Terpenoid backbone biosynthesis: 18, 22
- Tyrosine metabolism: 17, 26
- Phenylalanine metabolism: 17, 18
- Histidine metabolism: 16, 28
- Vitamin B6 metabolism: 16, 15
- Lysine degradation: 15, 15
- Nitrogen metabolism: 15, 33
- Lysine biosynthesis: 15, 27
- Peptidoglycan biosynthesis: 14, 20
- Biotin metabolism: 14, 15
- Ascorbate and aldarate metabolism: 13, 18
- Sulfur metabolism: 13, 24
- beta-Alanine metabolism: 12, 16
- Tryptophan metabolism: 11, 15
- Thiamine metabolism: 11, 14
- Glycerolipid metabolism: 10, 23
- Chlorocyclohexane and chlorobenzene degradation: 10, 8
- Selenocompound metabolism: 10, 12
- Riboflavin metabolism: 10, 14
- Pentose and glucuronate interconversions: 9, 20
- Biosynthesis of unsaturated fatty acids: 9, 13
- Chloroalkane and chloroalkene degradation: 9, 13
- Inositol phosphate metabolism: 8, 8
- Streptomycin biosynthesis: 8, 8
- alpha-Linolenic acid metabolism: 8, 6
- Taurine and hypotaurine metabolism: 7, 12
- Toluene degradation: 7, 6
- Styrene degradation: 7, 5
- D-Glutamine and D-glutamate metabolism: 6, 15
- C5-Branched dibasic acid metabolism: 6, 11
- Cyanoamino acid metabolism: 5, 7
- Dioxin degradation: 5, 2
- Xylene degradation: 5, 3
- Caprolactam degradation: 5, 4
- Glucosinolate biosynthesis: 4, 3
- Geraniol degradation: 4, 2
- Polyketide sugar unit biosynthesis: 4, 2
- Ether lipid metabolism: 4, 1
- Arachidonic acid metabolism: 4, 6
- Lipoic acid metabolism: 4, 2
- Phenylpropanoid biosynthesis: 4, 2
- Atrazine degradation: 3, 8
- Nitrotoluene degradation: 3, 2
- Limonene and pinene degradation: 3, 4
- Synthesis and degradation of ketone bodies: 2, 4
- Novobiocin biosynthesis: 2, 4
- Isoquinoline alkaloid biosynthesis: 2, 3
- Tropane, piperidine and pyridine alkaloid biosynthesis: 2, 5
- Polycyclic aromatic hydrocarbon degradation: 2, 8
- Fluorobenzoate degradation: 2, 1
- D-Alanine metabolism: 2, 4
- Naphthalene degradation: 2, 4
- Ethylbenzene degradation: 2, 3
- Zeatin biosynthesis: 2, 1
- Retinol metabolism: 2, 4
- Benzoxazinoid biosynthesis: 1, 1
- Butirosin and neomycin biosynthesis: 1, 1
- Tetracycline biosynthesis: 1, 4
- Aflatoxin biosynthesis: 1, 4
- Linoleic acid metabolism: 1, 1
- Phosphonate and phosphinate metabolism: 1, 1
- Penicillin and cephalosporin biosynthesis: 1, 1
- Biosynthesis of ansamycins: 1, 3
- Drug metabolism - other enzymes: 1, 1
- Biosynthesis of vancomycin group antibiotics: 1, 0

Biomass reaction BIOMASS_REACTION: glycine + L-tyrosine zwitterion + L-aspartate(1-) + L-lysinium(1+) + L-threonine zwitterion + L-isoleucine zwitterion + L-leucine zwitterion + L-valine zwitterion + L-argininium(1+) + L-asparagine zwitterion + glutamate(1-) + L-glutamine zwitterion + L-proline + L-histidine zwitterion + L-alanine zwitterion + L-serine + L-cysteine zwitterion + L-methionine zwitterion + L-phenylalanine + L-tryptophan zwitterion + AMP + GMP(3-) + CMP + UMP(2-) + dAMP + dGMP(2-) + dCMP(2-) + dTMP + glycogen + ATP => ADP + phosphate + biomass